blankName (saracardoso/Metabolic_Models): Transport reactions (part 9 of 21)
Organism: Homo sapiens
4034 reactions and 586 genes.

1412. Resistance-Nodulation-Cell Division (Rnd) Tcdb:2.A.60.1.5
   HCO3- [cytosol] + S-glutathionyl-2-4-dinitrobenzene [cytosol] + 10-HETE [extracellular] → 10-HETE [cytosol] + HCO3- [extracellular] + S-glutathionyl-2-4-dinitrobenzene [extracellular]
   Genes: SLCO1B1
   Evidence: PMID 11076396, 14579113 Closed in the default model.

1413. Transport of W-Hydroxyl Arachidonic Acid, Diffusion
   10-HETE [cytosol] ⇌ 10-HETE [extracellular]

1414. Resistance-Nodulation-Cell Division (Rnd) Tcdb:2.A.60.1.5
   HCO3- [cytosol] + S-glutathionyl-ethacrynic acid [cytosol] + 10-HETE [extracellular] → 10-HETE [cytosol] + HCO3- [extracellular] + S-glutathionyl-ethacrynic acid [extracellular]
   Genes: SLCO1B1
   Evidence: PMID 11076396, 14579113 Closed in the default model.

1415. Resistance-Nodulation-Cell Division (Rnd) Tcdb:2.A.60.1.2
   GSH [cytosol] + HCO3- [cytosol] + 10-HETE [extracellular] → 10-HETE [cytosol] + GSH [extracellular] + HCO3- [extracellular]
   Genes: SLCO2A1
   Evidence: PMID 11076394, 11076396, 14579113 Closed in the default model.

1416. Organic Anion Transporter 5 Utilized Transport
   10-HETE [extracellular] → 10-HETE [cytosol]
   Genes: SLC22A10
   Evidence: PMID 11023036, 12739169, 12856180, 12883891, 1554704, 18021224, 4553030, 793184, 8725559, 8781017 Closed in the default model.

1417. MAR06135
   dehydroepiandrosterone sulfate [extracellular] + HCO3- [cytosol] + S-glutathionyl-ethacrynic acid [cytosol] → dehydroepiandrosterone sulfate [cytosol] + HCO3- [extracellular] + S-glutathionyl-ethacrynic acid [extracellular]
   Genes: SLCO1B1
   Evidence: PMID 14579113, 11076396 Closed in the default model.

1418. MAR06249
   dehydroepiandrosterone sulfate [extracellular] → dehydroepiandrosterone sulfate [cytosol]
   Genes: ABCC11 or SLCO2B1
   Evidence: PMID 12883891, 12856180, 11023036, 1554704, 18021224, 4553030, 793184, 8725559, 8781017, 12739169 Closed in the default model.

1419. MAR08847
   dehydroepiandrosterone sulfate [extracellular] + HCO3- [cytosol] → dehydroepiandrosterone sulfate [cytosol] + HCO3- [extracellular]
   Genes: SLCO1A2 or SLCO1B3 or SLCO1B1 or SLCO2B1 Closed in the default model.

1420. MAR06131
   estrone 3-sulfate [extracellular] + HCO3- [cytosol] + S-glutathionyl-2-4-dinitrobenzene [cytosol] → estrone 3-sulfate [cytosol] + HCO3- [extracellular] + S-glutathionyl-2-4-dinitrobenzene [extracellular]
   Genes: SLCO1B1
   Evidence: PMID 14579113, 11076396 Closed in the default model.

1421. MAR06132
   estrone 3-sulfate [extracellular] + HCO3- [cytosol] + S-glutathionyl-ethacrynic acid [cytosol] → estrone 3-sulfate [cytosol] + HCO3- [extracellular] + S-glutathionyl-ethacrynic acid [extracellular]
   Genes: SLCO1B1
   Evidence: PMID 14579113, 11076396 Closed in the default model.

1422. MAR06248
   estrone 3-sulfate [extracellular] → estrone 3-sulfate [cytosol]
   Genes: SLCO2B1
   Evidence: PMID 12883891, 12856180, 11023036, 1554704, 18021224, 4553030, 793184, 8725559, 8781017, 12739169 Closed in the default model.

1423. MAR07946
   estrone 3-sulfate [extracellular] + 2 Na+ [extracellular] → estrone 3-sulfate [cytosol] + 2 Na+ [cytosol]
   Genes: SLC10A1 or SLC10A2 Closed in the default model.

1424. Estrone-Sulphate Transport by ABCa8
   ATP [cytosol] + estrone 3-sulfate [extracellular] + H2O [cytosol] → ADP [cytosol] + estrone 3-sulfate [cytosol] + H+ [cytosol] + Pi [cytosol]
   Genes: ABCA8

1425. MAR04868
   malate [cytosol] + sulfite [mitochondria] → malate [mitochondria] + sulfite [cytosol]
   Genes: SLC25A10
   Evidence: PMID 14598172, 10585886, 4424886, 4441366, 5099217, 8329439 Closed in the default model.

1426. MAR06522
   malate [cytosol] + thiosulfate [mitochondria] → malate [mitochondria] + thiosulfate [cytosol]
   Genes: SLC25A10 Closed in the default model.

1427. Transport of L-Malate
   malate [extracellular] ⇌ malate [cytosol]

1428. Transport of L-2-Aminoadipate
   L-2-aminoadipate [extracellular] ⇌ L-2-aminoadipate [cytosol]

1429. MAR05292
   acetate [cytosol] → acetate [mitochondria]
   Genes: SLC16A12 or SLC16A9 or SLC16A13
   Evidence: PMID 11004451, 911815 Closed in the default model.

1430. Acetate Mitochondrial Transport via Proton Symport, EC 2.1.1.4
   acetate [cytosol] + H+ [cytosol] ⇌ acetate [mitochondria] + H+ [mitochondria]
   Evidence: PMID 10198029, 15755952

1431. MAR09679
   acetate [peroxisome] ⇌ acetate [cytosol]

1432. MAR08496
   acetate [cytosol] ⇌ acetate [Golgi apparatus]
   Genes: SLC16A12 or SLC16A9 or SLC16A13

1433. MAR04977
   acetoacetate [cytosol] + H+ [cytosol] → acetoacetate [mitochondria] + H+ [mitochondria]
   Genes: SLC16A1
   Evidence: PMID 12739169, 18305372

1434. Acetoacetate Intracellular Transport Unknown Mechanism, EC 2.3.1.16
   acetoacetate [cytosol] → acetoacetate [peroxisome] Closed in the default model.

1435. MAR06045
   (R)-3-hydroxybutanoate [cytosol] + propanoate [extracellular] → (R)-3-hydroxybutanoate [extracellular] + propanoate [cytosol]
   Genes: SLC16A8 or SLC16A6 or SLC16A7 or SLC16A3 or SLC16A1 or SLC16A4 or SLC16A5
   Evidence: PMID 12739169 Closed in the default model.

1436. Propionate Transport, Diffusion
   propanoate [extracellular] → propanoate [cytosol]
   Evidence: PMID 8135845 Closed in the default model.

1437. Propionate Transport by Smct1
   Na+ [extracellular] + propanoate [extracellular] → Na+ [cytosol] + propanoate [cytosol]
   Genes: SLC5A8 Closed in the default model.

1438. MAR05016
   (R)-3-hydroxybutanoate [cytosol] + H+ [cytosol] → (R)-3-hydroxybutanoate [mitochondria] + H+ [mitochondria]
   Genes: SLC16A1
   Evidence: PMID 12739169, 18305372

1439. MAR05015
   (R)-3-hydroxybutanoate [mitochondria] + H+ [inner mitochondria] → (R)-3-hydroxybutanoate [cytosol] + H+ [mitochondria]

1440. MAR05442
   ATP [cytosol] + GSH [cytosol] + H2O [cytosol] → ADP [cytosol] + GSH [extracellular] + H+ [cytosol] + Pi [cytosol]
   Genes: ABCC5 Closed in the default model.

1441. MAR06231
   GSH [cytosol] + HCO3- [cytosol] + prostaglandin D2 [extracellular] → GSH [extracellular] + HCO3- [extracellular] + prostaglandin D2 [cytosol]
   Genes: SLCO2A1
   Evidence: PMID 11076394, 11076396, 14579113 Closed in the default model.

1442. MAR04940
   GSH [cytosol] + Pi [mitochondria] → GSH [mitochondria] + Pi [cytosol]
   Genes: SLC25A10
   Evidence: PMID 15845418, 16600197, 9639574

1443. MAR09014
   GSH [cytosol] → GSH [peroxisome]

1444. MAR01035
   GSH [cytosol] ⇌ GSH [endoplasmic reticulum]

1445. Utilized Transport, EC 1.8.1.9
   GSH [cytosol] → GSH [extracellular]
   Evidence: PMID 15845416 Closed in the default model.

1446. MAR08660
   cholate [extracellular] + 2 Na+ [extracellular] → cholate [cytosol] + 2 Na+ [cytosol]
   Genes: SLC10A1 or SLC10A2 Closed in the default model.

1447. MAR01666, EC 6.2.1.7
   cholate [mitochondria] → cholate [cytosol]
   Genes: SLC27A5 or SLC27A2
   Evidence: PMID 12543708

1448. MAR01679
   5beta-cholestane-3alpha,7alpha-diol [cytosol] → 5beta-cholestane-3alpha,7alpha-diol [mitochondria]
   Evidence: PMID 12543708 Closed in the default model.

1449. MAR01694, EC 2.3.1.176, 2.3.1.16
   3alpha,7alpha-dihydroxy-5beta-cholestanate [cytosol] → 3alpha,7alpha-dihydroxy-5beta-cholestanate [mitochondria]
   Genes: ACAA1 or HADHB or MYO5B or ACAA2
   Evidence: PMID 12543708 Closed in the default model.

1450. Lipid, Flip-Flop Intracellular Transport, EC 4.1.1.34
   3alpha,7alpha-dihydroxy-5beta-cholestanate [mitochondria] → 3alpha,7alpha-dihydroxy-5beta-cholestanate [peroxisome]
   Evidence: PMID 12840657 Closed in the default model.

1451. MAR01695
   3alpha,7alpha-dihydroxy-5beta-cholestanate [cytosol] → 3alpha,7alpha-dihydroxy-5beta-cholestanate [endoplasmic reticulum]
   Evidence: PMID 12543708 Closed in the default model.

1452. MAR01696
   3alpha,7alpha-dihydroxy-5beta-cholestanate [cytosol] + ATP [cytosol] + H2O [cytosol] → 3alpha,7alpha-dihydroxy-5beta-cholestanate [peroxisome] + ADP [cytosol] + H+ [cytosol] + Pi [cytosol]
   Genes: ABCD3
   Evidence: PMID 17173541 Closed in the default model.

1453. MAR01701
   25(R)DHCA-CoA [cytosol] ⇌ 25(R)DHCA-CoA [peroxisome]
   Evidence: PMID 12543708

1454. MAR01702
   25(R)DHCA-CoA [endoplasmic reticulum] + 2 ATP [endoplasmic reticulum] + 2 H2O [endoplasmic reticulum] → 25(R)DHCA-CoA [peroxisome] + 2 ADP [endoplasmic reticulum] + 2 H+ [endoplasmic reticulum] + 2 Pi [endoplasmic reticulum]
   Evidence: PMID 12543708, 17034878 Closed in the default model.

1455. MAR01717
   chenodeoxycholoyl-CoA [cytosol] ⇌ chenodeoxycholoyl-CoA [peroxisome]
   Evidence: PMID 10884298, 6469982

1456. MAR01725
   chenodeoxycholoyl-CoA [cytosol] → chenodeoxycholoyl-CoA [endoplasmic reticulum]
   Evidence: PMID 10884298, 6469982 Closed in the default model.

1457. MAR01744
   5beta-cholestan-3alpha,7alpha,12alpha,24(S)-tetrol [cytosol] → 5beta-cholestan-3alpha,7alpha,12alpha,24(S)-tetrol [mitochondria]
   Evidence: PMID 12543708 Closed in the default model.

1458. MAR01745
   5beta-cholestan-3alpha,7alpha,24(S)-triol [cytosol] → 5beta-cholestan-3alpha,7alpha,24(S)-triol [mitochondria]
   Evidence: PMID 12543708 Closed in the default model.

1459. MAR01752
   tetraHCA [mitochondria] → tetraHCA [cytosol]
   Evidence: PMID 12543708 Closed in the default model.

1460. MAR01753
   3,7,24THCA [mitochondria] → 3,7,24THCA [cytosol]
   Evidence: PMID 12543708 Closed in the default model.

1461. MAR01758
   25(R)TetraHCA-CoA [cytosol] → 25(R)TetraHCA-CoA [peroxisome]
   Evidence: PMID 12543708 Closed in the default model.

1462. MAR01759
   3,7,24THCA-CoA [cytosol] → 3,7,24THCA-CoA [peroxisome]
   Evidence: PMID 12543708 Closed in the default model.

1463. MAR01764
   27-hydroxycholesterol [cytosol] ⇌ 27-hydroxycholesterol [mitochondria]

1464. MAR01772
   5beta-cholestane-3alpha,7alpha,12alpha,26-tetrol [cytosol] → 5beta-cholestane-3alpha,7alpha,12alpha,26-tetrol [mitochondria]
   Evidence: PMID 12543708 Closed in the default model.

1465. MAR01774
   5beta-cholestane-3alpha,7alpha,26-triol [cytosol] → 5beta-cholestane-3alpha,7alpha,26-triol [mitochondria]
   Evidence: PMID 12543708 Closed in the default model.

1466. MAR01854
   chenodiol [cytosol] → chenodiol [endoplasmic reticulum]
   Evidence: PMID 15975683 Closed in the default model.

1467. MAR01857
   2 ATP [peroxisome] + 2 H2O [peroxisome] + taurocholate [peroxisome] → 2 ADP [peroxisome] + 2 H+ [peroxisome] + 2 Pi [peroxisome] + taurocholate [extracellular]
   Evidence: PMID 12663868, 14716480, 15209530, 15297262, 1599411, 17416343, 9068608 Closed in the default model.

1468. MAR01855
   Na+ [extracellular] + taurocholate [extracellular] → Na+ [cytosol] + taurocholate [cytosol]
   Genes: SLC10A1
   Evidence: PMID 6469982 Closed in the default model.

1469. Bile Acid Intracellular Transport, EC 6.2.1.5
   taurocholate [extracellular] → taurocholate [cytosol] Closed in the default model.

1470. Bile Acid Transport by ABCa8
   ATP [cytosol] + H2O [cytosol] + taurocholate [extracellular] → ADP [cytosol] + H+ [cytosol] + Pi [cytosol] + taurocholate [cytosol]
   Genes: ABCA8

1471. MAR01861
   2 ATP [peroxisome] + 2 H2O [peroxisome] + taurochenodeoxycholate [peroxisome] → 2 ADP [peroxisome] + 2 H+ [peroxisome] + 2 Pi [peroxisome] + taurochenodeoxycholate [extracellular]
   Evidence: PMID 15297262, 17416343

1472. Bile Acid Intracellular Transport, EC 4.2.1.17
   taurochenodeoxycholate [extracellular] → taurochenodeoxycholate [cytosol] Closed in the default model.

1473. MAR04271, EC 1.6.1.1, 1.6.1.2
   NADH [mitochondria] + NADP+ [mitochondria] + H+ [inner mitochondria] → H+ [mitochondria] + NAD+ [mitochondria] + NADPH [mitochondria]
   Genes: NNT
   Evidence: PMID 10216162, 12223207 Closed in the default model.

1474. MAR00004
   1-acylglycerol-chylomicron pool [extracellular] → 1-acylglycerol-chylomicron pool [cytosol] Closed in the default model.

1475. MAR00015
   NEFA blood pool in → 0.0048 (10Z)-heptadecenoic acid + 0.0016 (11Z,14Z)-eicosadienoic acid + 0.0016 (11Z,14Z,17Z)-eicosatrienoic acid + 0.0001 (13Z)-eicosenoic acid + 0.0001 (13Z)-octadecenoic acid + 0.0001 (13Z,16Z)-docosadienoic acid + 0.0001 (4Z,7Z,10Z,13Z,16Z)-DPA + 0.0001 (6Z,9Z)-octadecadienoic acid + 0.0001 (6Z,9Z,12Z,15Z,18Z)-TPA + 0.0001 (6Z,9Z,12Z,15Z,18Z,21Z)-THA + 0.0001 (7Z)-octadecenoic acid + 0.0001 (7Z)-tetradecenoic acid + 0.0001 (9E)-tetradecenoic acid + 0.0001 (9Z,12Z,15Z,18Z)-TTA + 0.0001 (9Z,12Z,15Z,18Z,21Z)-TPA + 0.0001 10,13,16,19-docosatetraenoic acid + 0.0001 10,13,16-docosatriynoic acid + 0.0001 12,15,18,21-tetracosatetraenoic acid + 0.0001 13,16,19-docosatrienoic acid + 0.0001 7-palmitoleic acid + 0.0001 8,11-eicosadienoic acid + 0.0001 9-eicosenoic acid + 0.0001 9-heptadecylenic acid + 0.0017 adrenic acid + 0.0137 arachidonate + 0.0007 behenic acid + 0.0005 cerotic acid + 0.0001 cis-cetoleic acid + 0.0002 cis-erucic acid + 0.0001 cis-gondoic acid + 0.0001 cis-vaccenic acid + 0.0046 DHA + 0.0025 dihomo-gamma-linolenate + 0.0019 DPA + 0.0011 eicosanoate + 0.0001 elaidate + 0.002 EPA + 0.0048 gamma-linolenate + 0.0001 henicosanoic acid + 0.0034 lauric acid + 0.0012 lignocerate + 0.071 linoleate + 0.0005 linolenate + 0.0056 margaric acid + 0.0005 mead acid + 0.0283 myristic acid + 0.0003 nervonic acid + 0.0001 nonadecylic acid + 0.3746 oleate + 0.0001 omega-3-arachidonic acid + 0.2949 palmitate + 0.0686 palmitolate + 0.003 pentadecylic acid + 0.0001 physeteric acid + 0.1031 stearate + 0.0001 stearidonic acid + 0.0002 tricosanoic acid + 0.0001 tridecylic acid + 0.0001 ximenic acid  (extracellular) Closed in the default model.

1476. MAR00240
   (10Z)-heptadecenoic acid [extracellular] → (10Z)-heptadecenoic acid [cytosol]
   Genes: SLC27A6 or FABP3 or SLC27A1 or CD36 or SLC27A3 or FABP2 or FABP1 or FABP7 or FABP5 or SLC27A4 or FABP6 or FABP4 or FABP12 or FABP9

1477. MAR00243
   (10Z)-heptadecenoic acid [cytosol] + ATP [cytosol] + H2O [cytosol] → (10Z)-heptadecenoic acid [extracellular] + ADP [cytosol] + H+ [cytosol] + Pi [cytosol]
   Genes: ABCA1 Closed in the default model.

1478. MAR00428
   (11Z,14Z)-eicosadienoic acid [extracellular] → (11Z,14Z)-eicosadienoic acid [cytosol]
   Genes: SLC27A6 or FABP3 or SLC27A1 or CD36 or SLC27A3 or FABP2 or FABP1 or FABP7 or FABP5 or SLC27A4 or FABP6 or FABP4 or FABP12 or FABP9

1479. MAR00431
   (11Z,14Z)-eicosadienoic acid [cytosol] + ATP [cytosol] + H2O [cytosol] → (11Z,14Z)-eicosadienoic acid [extracellular] + ADP [cytosol] + H+ [cytosol] + Pi [cytosol]
   Genes: ABCA1 Closed in the default model.

1480. MAR00380
   (11Z,14Z,17Z)-eicosatrienoic acid [extracellular] → (11Z,14Z,17Z)-eicosatrienoic acid [cytosol]
   Genes: SLC27A6 or FABP3 or SLC27A1 or CD36 or SLC27A3 or FABP2 or FABP1 or FABP7 or FABP5 or SLC27A4 or FABP6 or FABP4 or FABP12 or FABP9

1481. MAR00383
   (11Z,14Z,17Z)-eicosatrienoic acid [cytosol] + ATP [cytosol] + H2O [cytosol] → (11Z,14Z,17Z)-eicosatrienoic acid [extracellular] + ADP [cytosol] + H+ [cytosol] + Pi [cytosol]
   Genes: ABCA1 Closed in the default model.

1482. MAR00288
   (13Z)-eicosenoic acid [extracellular] → (13Z)-eicosenoic acid [cytosol]
   Genes: SLC27A6 or FABP3 or SLC27A1 or CD36 or SLC27A3 or FABP2 or FABP1 or FABP7 or FABP5 or SLC27A4 or FABP6 or FABP4 or FABP12 or FABP9

1483. MAR00291
   (13Z)-eicosenoic acid [cytosol] + ATP [cytosol] + H2O [cytosol] → (13Z)-eicosenoic acid [extracellular] + ADP [cytosol] + H+ [cytosol] + Pi [cytosol]
   Genes: ABCA1 Closed in the default model.

1484. MAR00254
   (13Z)-octadecenoic acid [extracellular] → (13Z)-octadecenoic acid [cytosol]
   Genes: SLC27A6 or FABP3 or SLC27A1 or CD36 or SLC27A3 or FABP2 or FABP1 or FABP7 or FABP5 or SLC27A4 or FABP6 or FABP4 or FABP12 or FABP9 Closed in the default model.

1485. MAR00257
   (13Z)-octadecenoic acid [cytosol] + ATP [cytosol] + H2O [cytosol] → (13Z)-octadecenoic acid [extracellular] + ADP [cytosol] + H+ [cytosol] + Pi [cytosol]
   Genes: ABCA1 Closed in the default model.

1486. MAR00432
   (13Z,16Z)-docosadienoic acid [extracellular] → (13Z,16Z)-docosadienoic acid [cytosol]
   Genes: SLC27A6 or FABP3 or SLC27A1 or CD36 or SLC27A3 or FABP2 or FABP1 or FABP7 or FABP5 or SLC27A4 or FABP6 or FABP4 or FABP12 or FABP9

1487. MAR00435
   (13Z,16Z)-docosadienoic acid [cytosol] + ATP [cytosol] + H2O [cytosol] → (13Z,16Z)-docosadienoic acid [extracellular] + ADP [cytosol] + H+ [cytosol] + Pi [cytosol]
   Genes: ABCA1 Closed in the default model.

1488. MAR00424
   (4Z,7Z,10Z,13Z,16Z)-DPA [extracellular] → (4Z,7Z,10Z,13Z,16Z)-DPA [cytosol]
   Genes: SLC27A6 or FABP3 or SLC27A1 or CD36 or SLC27A3 or FABP2 or FABP1 or FABP7 or FABP5 or SLC27A4 or FABP6 or FABP4 or FABP12 or FABP9

1489. MAR00427
   (4Z,7Z,10Z,13Z,16Z)-DPA [cytosol] + ATP [cytosol] + H2O [cytosol] → (4Z,7Z,10Z,13Z,16Z)-DPA [extracellular] + ADP [cytosol] + H+ [cytosol] + Pi [cytosol]
   Genes: ABCA1 Closed in the default model.

1490. MAR00274
   (6Z,9Z)-octadecadienoic acid [extracellular] → (6Z,9Z)-octadecadienoic acid [cytosol]
   Genes: SLC27A6 or FABP3 or SLC27A1 or CD36 or SLC27A3 or FABP2 or FABP1 or FABP7 or FABP5 or SLC27A4 or FABP6 or FABP4 or FABP12 or FABP9 Closed in the default model.

1491. MAR00277
   (6Z,9Z)-octadecadienoic acid [cytosol] + ATP [cytosol] + H2O [cytosol] → (6Z,9Z)-octadecadienoic acid [extracellular] + ADP [cytosol] + H+ [cytosol] + Pi [cytosol]
   Genes: ABCA1 Closed in the default model.

1492. MAR00420
   (6Z,9Z,12Z,15Z,18Z)-TPA [extracellular] → (6Z,9Z,12Z,15Z,18Z)-TPA [cytosol]
   Genes: SLC27A6 or FABP3 or SLC27A1 or CD36 or SLC27A3 or FABP2 or FABP1 or FABP7 or FABP5 or SLC27A4 or FABP6 or FABP4 or FABP12 or FABP9

1493. MAR00423
   (6Z,9Z,12Z,15Z,18Z)-TPA [cytosol] + ATP [cytosol] + H2O [cytosol] → (6Z,9Z,12Z,15Z,18Z)-TPA [extracellular] + ADP [cytosol] + H+ [cytosol] + Pi [cytosol]
   Genes: ABCA1 Closed in the default model.

1494. MAR00372
   (6Z,9Z,12Z,15Z,18Z,21Z)-THA [extracellular] → (6Z,9Z,12Z,15Z,18Z,21Z)-THA [cytosol]
   Genes: SLC27A6 or FABP3 or SLC27A1 or CD36 or SLC27A3 or FABP2 or FABP1 or FABP7 or FABP5 or SLC27A4 or FABP6 or FABP4 or FABP12 or FABP9

1495. MAR00375
   (6Z,9Z,12Z,15Z,18Z,21Z)-THA [cytosol] + ATP [cytosol] + H2O [cytosol] → (6Z,9Z,12Z,15Z,18Z,21Z)-THA [extracellular] + ADP [cytosol] + H+ [cytosol] + Pi [cytosol]
   Genes: ABCA1 Closed in the default model.

1496. MAR00270
   (7Z)-octadecenoic acid [extracellular] → (7Z)-octadecenoic acid [cytosol]
   Genes: SLC27A6 or FABP3 or SLC27A1 or CD36 or SLC27A3 or FABP2 or FABP1 or FABP7 or FABP5 or SLC27A4 or FABP6 or FABP4 or FABP12 or FABP9 Closed in the default model.

1497. MAR00273
   (7Z)-octadecenoic acid [cytosol] + ATP [cytosol] + H2O [cytosol] → (7Z)-octadecenoic acid [extracellular] + ADP [cytosol] + H+ [cytosol] + Pi [cytosol]
   Genes: ABCA1 Closed in the default model.

1498. MAR00203
   (7Z)-tetradecenoic acid [extracellular] → (7Z)-tetradecenoic acid [cytosol]
   Genes: SLC27A6 or FABP3 or SLC27A1 or CD36 or SLC27A3 or FABP2 or FABP1 or FABP7 or FABP5 or SLC27A4 or FABP6 or FABP4 or FABP12 or FABP9

1499. MAR00207
   (7Z)-tetradecenoic acid [cytosol] + ATP [cytosol] + H2O [cytosol] → (7Z)-tetradecenoic acid [extracellular] + ADP [cytosol] + H+ [cytosol] + Pi [cytosol]
   Genes: ABCA1 Closed in the default model.

1500. MAR00199
   (9E)-tetradecenoic acid [extracellular] → (9E)-tetradecenoic acid [cytosol]
   Genes: SLC27A6 or FABP3 or SLC27A1 or CD36 or SLC27A3 or FABP2 or FABP1 or FABP7 or FABP5 or SLC27A4 or FABP6 or FABP4 or FABP12 or FABP9 Closed in the default model.

1501. MAR00202
   (9E)-tetradecenoic acid [cytosol] + ATP [cytosol] + H2O [cytosol] → (9E)-tetradecenoic acid [extracellular] + ADP [cytosol] + H+ [cytosol] + Pi [cytosol]
   Genes: ABCA1 Closed in the default model.

1502. MAR00416
   (9Z,12Z,15Z,18Z)-TTA [extracellular] → (9Z,12Z,15Z,18Z)-TTA [cytosol]
   Genes: SLC27A6 or FABP3 or SLC27A1 or CD36 or SLC27A3 or FABP2 or FABP1 or FABP7 or FABP5 or SLC27A4 or FABP6 or FABP4 or FABP12 or FABP9

1503. MAR00419
   (9Z,12Z,15Z,18Z)-TTA [cytosol] + ATP [cytosol] + H2O [cytosol] → (9Z,12Z,15Z,18Z)-TTA [extracellular] + ADP [cytosol] + H+ [cytosol] + Pi [cytosol]
   Genes: ABCA1 Closed in the default model.

1504. MAR00368
   (9Z,12Z,15Z,18Z,21Z)-TPA [extracellular] → (9Z,12Z,15Z,18Z,21Z)-TPA [cytosol]
   Genes: SLC27A6 or FABP3 or SLC27A1 or CD36 or SLC27A3 or FABP2 or FABP1 or FABP7 or FABP5 or SLC27A4 or FABP6 or FABP4 or FABP12 or FABP9

1505. MAR00371
   (9Z,12Z,15Z,18Z,21Z)-TPA [cytosol] + ATP [cytosol] + H2O [cytosol] → (9Z,12Z,15Z,18Z,21Z)-TPA [extracellular] + ADP [cytosol] + H+ [cytosol] + Pi [cytosol]
   Genes: ABCA1 Closed in the default model.

1506. MAR00388
   10,13,16,19-docosatetraenoic acid [extracellular] → 10,13,16,19-docosatetraenoic acid [cytosol]
   Genes: SLC27A6 or FABP3 or SLC27A1 or CD36 or SLC27A3 or FABP2 or FABP1 or FABP7 or FABP5 or SLC27A4 or FABP6 or FABP4 or FABP12 or FABP9

1507. MAR00391
   10,13,16,19-docosatetraenoic acid [cytosol] + ATP [cytosol] + H2O [cytosol] → 10,13,16,19-docosatetraenoic acid [extracellular] + ADP [cytosol] + H+ [cytosol] + Pi [cytosol]
   Genes: ABCA1 Closed in the default model.

1508. MAR00436
   10,13,16-docosatriynoic acid [extracellular] → 10,13,16-docosatriynoic acid [cytosol]
   Genes: SLC27A6 or FABP3 or SLC27A1 or CD36 or SLC27A3 or FABP2 or FABP1 or FABP7 or FABP5 or SLC27A4 or FABP6 or FABP4 or FABP12 or FABP9

1509. MAR00439
   10,13,16-docosatriynoic acid [cytosol] + ATP [cytosol] + H2O [cytosol] → 10,13,16-docosatriynoic acid [extracellular] + ADP [cytosol] + H+ [cytosol] + Pi [cytosol]
   Genes: ABCA1 Closed in the default model.

1510. MAR00392
   12,15,18,21-tetracosatetraenoic acid [extracellular] → 12,15,18,21-tetracosatetraenoic acid [cytosol]
   Genes: SLC27A6 or FABP3 or SLC27A1 or CD36 or SLC27A3 or FABP2 or FABP1 or FABP7 or FABP5 or SLC27A4 or FABP6 or FABP4 or FABP12 or FABP9

1511. MAR00395
   12,15,18,21-tetracosatetraenoic acid [cytosol] + ATP [cytosol] + H2O [cytosol] → 12,15,18,21-tetracosatetraenoic acid [extracellular] + ADP [cytosol] + H+ [cytosol] + Pi [cytosol]
   Genes: ABCA1 Closed in the default model.

1512. MAR00384
   13,16,19-docosatrienoic acid [extracellular] → 13,16,19-docosatrienoic acid [cytosol]
   Genes: SLC27A6 or FABP3 or SLC27A1 or CD36 or SLC27A3 or FABP2 or FABP1 or FABP7 or FABP5 or SLC27A4 or FABP6 or FABP4 or FABP12 or FABP9

1513. MAR00387
   13,16,19-docosatrienoic acid [cytosol] + ATP [cytosol] + H2O [cytosol] → 13,16,19-docosatrienoic acid [extracellular] + ADP [cytosol] + H+ [cytosol] + Pi [cytosol]
   Genes: ABCA1 Closed in the default model.

1514. MAR00232
   7-palmitoleic acid [extracellular] → 7-palmitoleic acid [cytosol]
   Genes: SLC27A6 or FABP3 or SLC27A1 or CD36 or SLC27A3 or FABP2 or FABP1 or FABP7 or FABP5 or SLC27A4 or FABP6 or FABP4 or FABP12 or FABP9 Closed in the default model.

1515. MAR00235
   7-palmitoleic acid [cytosol] + ATP [cytosol] + H2O [cytosol] → 7-palmitoleic acid [extracellular] + ADP [cytosol] + H+ [cytosol] + Pi [cytosol]
   Genes: ABCA1 Closed in the default model.

1516. MAR00300
   8,11-eicosadienoic acid [extracellular] → 8,11-eicosadienoic acid [cytosol]
   Genes: SLC27A6 or FABP3 or SLC27A1 or CD36 or SLC27A3 or FABP2 or FABP1 or FABP7 or FABP5 or SLC27A4 or FABP6 or FABP4 or FABP12 or FABP9

1517. MAR00303
   8,11-eicosadienoic acid [cytosol] + ATP [cytosol] + H2O [cytosol] → 8,11-eicosadienoic acid [extracellular] + ADP [cytosol] + H+ [cytosol] + Pi [cytosol]
   Genes: ABCA1 Closed in the default model.

1518. MAR00296
   9-eicosenoic acid [extracellular] → 9-eicosenoic acid [cytosol]
   Genes: SLC27A6 or FABP3 or SLC27A1 or CD36 or SLC27A3 or FABP2 or FABP1 or FABP7 or FABP5 or SLC27A4 or FABP6 or FABP4 or FABP12 or FABP9

1519. MAR00299
   9-eicosenoic acid [cytosol] + ATP [cytosol] + H2O [cytosol] → 9-eicosenoic acid [extracellular] + ADP [cytosol] + H+ [cytosol] + Pi [cytosol]
   Genes: ABCA1 Closed in the default model.

1520. MAR00244
   9-heptadecylenic acid [extracellular] → 9-heptadecylenic acid [cytosol]
   Genes: SLC27A6 or FABP3 or SLC27A1 or CD36 or SLC27A3 or FABP2 or FABP1 or FABP7 or FABP5 or SLC27A4 or FABP6 or FABP4 or FABP12 or FABP9

1521. MAR00247
   9-heptadecylenic acid [cytosol] + ATP [cytosol] + H2O [cytosol] → 9-heptadecylenic acid [extracellular] + ADP [cytosol] + H+ [cytosol] + Pi [cytosol]
   Genes: ABCA1 Closed in the default model.

1522. MAR00412
   adrenic acid [extracellular] → adrenic acid [cytosol]
   Genes: SLC27A6 or FABP3 or SLC27A1 or CD36 or SLC27A3 or FABP2 or FABP1 or FABP7 or FABP5 or SLC27A4 or FABP6 or FABP4 or FABP12 or FABP9

1523. MAR00415
   adrenic acid [cytosol] + ATP [cytosol] + H2O [cytosol] → ADP [cytosol] + adrenic acid [extracellular] + H+ [cytosol] + Pi [cytosol]
   Genes: ABCA1 Closed in the default model.

1524. MAR08944, EC 6.2.1.-
   adrenic acid [extracellular] + Na+ [extracellular] → adrenic acid [cytosol] + Na+ [cytosol]
   Genes: SLC27A6 or SLC27A1 or SLC27A3 or SLC27A4 Closed in the default model.

1525. MAR00312
   behenic acid [extracellular] → behenic acid [cytosol]
   Genes: SLC27A6 or FABP3 or SLC27A1 or CD36 or SLC27A3 or FABP2 or FABP1 or FABP7 or FABP5 or SLC27A4 or FABP6 or FABP4 or FABP12 or FABP9

1526. MAR00317
   ATP [cytosol] + behenic acid [cytosol] + H2O [cytosol] → ADP [cytosol] + behenic acid [extracellular] + H+ [cytosol] + Pi [cytosol]
   Genes: ABCA1 Closed in the default model.

1527. MAR00340
   cerotic acid [extracellular] → cerotic acid [cytosol]
   Genes: SLC27A6 or FABP3 or SLC27A1 or CD36 or SLC27A3 or FABP2 or FABP1 or FABP7 or FABP5 or SLC27A4 or FABP6 or FABP4 or FABP12 or FABP9

1528. MAR00343
   ATP [cytosol] + cerotic acid [cytosol] + H2O [cytosol] → ADP [cytosol] + cerotic acid [extracellular] + H+ [cytosol] + Pi [cytosol]
   Genes: ABCA1 Closed in the default model.

1529. MAR00322
   cis-cetoleic acid [extracellular] → cis-cetoleic acid [cytosol]
   Genes: SLC27A6 or FABP3 or SLC27A1 or CD36 or SLC27A3 or FABP2 or FABP1 or FABP7 or FABP5 or SLC27A4 or FABP6 or FABP4 or FABP12 or FABP9

1530. MAR00325
   ATP [cytosol] + cis-cetoleic acid [cytosol] + H2O [cytosol] → ADP [cytosol] + cis-cetoleic acid [extracellular] + H+ [cytosol] + Pi [cytosol]
   Genes: ABCA1 Closed in the default model.

1531. MAR00318
   cis-erucic acid [extracellular] → cis-erucic acid [cytosol]
   Genes: SLC27A6 or FABP3 or SLC27A1 or CD36 or SLC27A3 or FABP2 or FABP1 or FABP7 or FABP5 or SLC27A4 or FABP6 or FABP4 or FABP12 or FABP9

1532. MAR00321
   ATP [cytosol] + cis-erucic acid [cytosol] + H2O [cytosol] → ADP [cytosol] + cis-erucic acid [extracellular] + H+ [cytosol] + Pi [cytosol]
   Genes: ABCA1 Closed in the default model.

1533. MAR00292
   cis-gondoic acid [extracellular] → cis-gondoic acid [cytosol]
   Genes: SLC27A6 or FABP3 or SLC27A1 or CD36 or SLC27A3 or FABP2 or FABP1 or FABP7 or FABP5 or SLC27A4 or FABP6 or FABP4 or FABP12 or FABP9

1534. MAR00295
   ATP [cytosol] + cis-gondoic acid [cytosol] + H2O [cytosol] → ADP [cytosol] + cis-gondoic acid [extracellular] + H+ [cytosol] + Pi [cytosol]
   Genes: ABCA1 Closed in the default model.

1535. Transport of 11-Cis-Eicosenoate, Active
   ATP [cytosol] + cis-gondoic acid [extracellular] + H2O [cytosol] → ADP [cytosol] + cis-gondoic acid [cytosol] + H+ [cytosol] + Pi [cytosol]
   Genes: SLC27A5 or SLC27A6 or SLC27A1 or SLC27A2 or SLC27A3 or SLC27A4
   Evidence: PMID 16868315, 17901542, 16357361, 17495600 Closed in the default model.

1536. MAR00258
   cis-vaccenic acid [extracellular] → cis-vaccenic acid [cytosol]
   Genes: SLC27A6 or FABP3 or SLC27A1 or CD36 or SLC27A3 or FABP2 or FABP1 or FABP7 or FABP5 or SLC27A4 or FABP6 or FABP4 or FABP12 or FABP9

1537. MAR00261
   ATP [cytosol] + cis-vaccenic acid [cytosol] + H2O [cytosol] → ADP [cytosol] + cis-vaccenic acid [extracellular] + H+ [cytosol] + Pi [cytosol]
   Genes: ABCA1 Closed in the default model.

1538. MAR00376
   DHA [extracellular] → DHA [cytosol]
   Genes: SLC27A6 or FABP3 or SLC27A1 or CD36 or SLC27A3 or FABP2 or FABP1 or FABP7 or FABP5 or SLC27A4 or FABP6 or FABP4 or FABP12 or FABP9

1539. MAR00379
   ATP [cytosol] + DHA [cytosol] + H2O [cytosol] → ADP [cytosol] + DHA [extracellular] + H+ [cytosol] + Pi [cytosol]
   Genes: ABCA1 Closed in the default model.

1540. MAR08945, EC 6.2.1.-
   DHA [extracellular] + Na+ [extracellular] → DHA [cytosol] + Na+ [cytosol]
   Genes: SLC27A6 or SLC27A1 or SLC27A3 or SLC27A4 Closed in the default model.

1541. MAR00364
   DPA [extracellular] → DPA [cytosol]
   Genes: SLC27A6 or FABP3 or SLC27A1 or CD36 or SLC27A3 or FABP2 or FABP1 or FABP7 or FABP5 or SLC27A4 or FABP6 or FABP4 or FABP12 or FABP9

1542. MAR00367
   ATP [cytosol] + DPA [cytosol] + H2O [cytosol] → ADP [cytosol] + DPA [extracellular] + H+ [cytosol] + Pi [cytosol]
   Genes: ABCA1 Closed in the default model.

1543. MAR00282
   eicosanoate [extracellular] → eicosanoate [cytosol]
   Genes: SLC27A6 or FABP3 or SLC27A1 or CD36 or SLC27A3 or FABP2 or FABP1 or FABP7 or FABP5 or SLC27A4 or FABP6 or FABP4 or FABP12 or FABP9 Closed in the default model.

1544. MAR00287
   ATP [cytosol] + eicosanoate [cytosol] + H2O [cytosol] → ADP [cytosol] + eicosanoate [extracellular] + H+ [cytosol] + Pi [cytosol]
   Genes: ABCA1 Closed in the default model.

1545. MAR08942, EC 6.2.1.-
   eicosanoate [extracellular] + Na+ [extracellular] → eicosanoate [cytosol] + Na+ [cytosol]
   Genes: SLC27A6 or SLC27A1 or SLC27A3 or SLC27A4 Closed in the default model.

1546. Uptake of Arachidate
   ATP [cytosol] + CoA [cytosol] + eicosanoate [extracellular] → AMP [cytosol] + eicosanoyl-CoA [cytosol] + PPi [cytosol]
   Evidence: PMID 10518211, 20086080, 12856180, 26635907

1547. Fatty Acid Intracellular Transport
   eicosanoyl-CoA [cytosol] ⇌ eicosanoyl-CoA [peroxisome]

1548. MAR00266
   elaidate [extracellular] → elaidate [cytosol]
   Genes: SLC27A6 or FABP3 or SLC27A1 or CD36 or SLC27A3 or FABP2 or FABP1 or FABP7 or FABP5 or SLC27A4 or FABP6 or FABP4 or FABP12 or FABP9
   Evidence: PMID 12856180, 12883891, 11023036, 1554704, 18021224, 4553030, 793184, 8725559, 8781017, 12739169

1549. MAR00269
   ATP [cytosol] + elaidate [cytosol] + H2O [cytosol] → ADP [cytosol] + elaidate [extracellular] + H+ [cytosol] + Pi [cytosol]
   Genes: ABCA1
   Evidence: PMID 16858612 Closed in the default model.

1550. MAR00360
   EPA [extracellular] → EPA [cytosol]
   Genes: SLC27A6 or FABP3 or SLC27A1 or CD36 or SLC27A3 or FABP2 or FABP1 or FABP7 or FABP5 or SLC27A4 or FABP6 or FABP4 or FABP12 or FABP9

1551. MAR00363
   ATP [cytosol] + EPA [cytosol] + H2O [cytosol] → ADP [cytosol] + EPA [extracellular] + H+ [cytosol] + Pi [cytosol]
   Genes: ABCA1 Closed in the default model.

1552. MAR02575
   EPA [cytosol] ⇌ EPA [peroxisome]

1553. MAR02564
   EPA [cytosol] ⇌ EPA [nucleus]

1554. MAR02585, EC 1.14.99.1
   EPA + H+ + NADPH + O2 → (18R)-HEPE + H2O + NADP+  (cytosol)
   Genes: PTGS2 or PTGS1

1555. Transport (ATP-Dependent) into Extracellular Space, EC 3.6.3.44
   (18R)-HEPE [cytosol] + ATP [cytosol] + H2O [cytosol] → ADP [cytosol] + H+ [cytosol] + Pi [cytosol] + (18R)-HEPE [extracellular]
   Genes: ABCC1 or ABCC4
   Evidence: PMID 18353444, 23945567

1556. MAR02569
   EPA [cytosol] ⇌ EPA [endoplasmic reticulum]

1557. MAR00308
   henicosanoic acid [extracellular] → henicosanoic acid [cytosol]
   Genes: SLC27A6 or FABP3 or SLC27A1 or CD36 or SLC27A3 or FABP2 or FABP1 or FABP7 or FABP5 or SLC27A4 or FABP6 or FABP4 or FABP12 or FABP9

1558. MAR00311
   ATP [cytosol] + H2O [cytosol] + henicosanoic acid [cytosol] → ADP [cytosol] + H+ [cytosol] + henicosanoic acid [extracellular] + Pi [cytosol]
   Genes: ABCA1 Closed in the default model.

1559. MAR00187
   lauric acid [extracellular] → lauric acid [cytosol]
   Genes: SLC27A6 or FABP3 or SLC27A1 or CD36 or SLC27A3 or FABP2 or FABP1 or FABP7 or FABP5 or SLC27A4 or FABP6 or FABP4 or FABP12 or FABP9
   Evidence: PMID 12856180, 12883891, 11023036, 1554704, 18021224, 4553030, 793184, 8725559, 8781017, 12739169 Closed in the default model.

1560. MAR00190
   ATP [cytosol] + H2O [cytosol] + lauric acid [cytosol] → ADP [cytosol] + H+ [cytosol] + lauric acid [extracellular] + Pi [cytosol]
   Genes: CA12 or CA2 or CA9 or CA14 or CA6 or CA1 or NAE1 or CA3 or ABCA1 or AP1G1 or CA4 or CA7 or CA5B or CA5A or CA8 or CA13
   Evidence: PMID 16858612

1561. MAR00330
   lignocerate [extracellular] → lignocerate [cytosol]
   Genes: SLC27A6 or FABP3 or SLC27A1 or CD36 or SLC27A3 or FABP2 or FABP1 or FABP7 or FABP5 or SLC27A4 or FABP6 or FABP4 or FABP12 or FABP9
   Evidence: PMID 12856180, 12883891, 11023036, 1554704, 18021224, 4553030, 793184, 8725559, 8781017, 12739169 Closed in the default model.

1562. MAR00335
   ATP [cytosol] + H2O [cytosol] + lignocerate [cytosol] → ADP [cytosol] + H+ [cytosol] + lignocerate [extracellular] + Pi [cytosol]
   Genes: ABCA1
   Evidence: PMID 16858612 Closed in the default model.

1563. MAR08946, EC 6.2.1.-
   lignocerate [extracellular] + Na+ [extracellular] → lignocerate [cytosol] + Na+ [cytosol]
   Genes: SLC27A6 or SLC27A1 or SLC27A3 or SLC27A4 Closed in the default model.

1564. Lignocerate Transport by FATP
   ATP [cytosol] + CoA [cytosol] + lignocerate [extracellular] → AMP [cytosol] + PPi [cytosol] + tetracosanoyl-CoA [cytosol]
   Genes: SLC27A1 or SLC27A2

1565. MAR03019
   tetracosanoyl-CoA [cytosol] ⇌ tetracosanoyl-CoA [peroxisome]
   Genes: ABCD1

1566. Transport of Lignocericyl Coenzyme A from Cytosol to Peroxisome.
   ATP [cytosol] + H2O [cytosol] + tetracosanoyl-CoA [cytosol] → ADP [cytosol] + H+ [cytosol] + Pi [cytosol] + tetracosanoyl-CoA [peroxisome]
   Genes: ABCD1 and ABCD2
   Evidence: PMID 17039367, 11248239, 18854420 Closed in the default model.

1567. MAR00396
   linoleate [extracellular] → linoleate [cytosol]
   Genes: SLC27A6 or FABP3 or SLC27A1 or CD36 or SLC27A3 or FABP2 or FABP1 or FABP7 or FABP5 or SLC27A4 or FABP6 or FABP4 or FABP12 or FABP9
   Evidence: PMID 12883891, 12856180, 11023036, 1554704, 18021224, 4553030, 793184, 8725559, 8781017, 12739169 Closed in the default model.

1568. MAR00399
   ATP [cytosol] + H2O [cytosol] + linoleate [cytosol] → ADP [cytosol] + H+ [cytosol] + linoleate [extracellular] + Pi [cytosol]
   Genes: ABCA1
   Evidence: PMID 16858612 Closed in the default model.

1569. Uptake of Linoleic Acid
   ATP [cytosol] + CoA [cytosol] + linoleate [extracellular] → AMP [cytosol] + linoleoyl-CoA [cytosol] + PPi [cytosol]
   Genes: SLC27A4
   Evidence: PMID 10518211, 20086080, 12856180, 26635907

1570. MAR03013
   ATP [cytosol] + H2O [cytosol] + linoleoyl-CoA [cytosol] → ADP [cytosol] + H+ [cytosol] + linoleoyl-CoA [peroxisome] + Pi [cytosol]
   Genes: IDH3G or PDZD4 or ABCD1 or SLC6A8 or PNCK or DUSP9 or SSR4 or SRPK3 or BCAP31 or PLXNB3 or L1CAM
   Evidence: PMID 18619829

1571. Transport Reaction, EC 2.3.1.15
   linoleoyl-CoA [cytosol] ⇌ linoleoyl-CoA [endoplasmic reticulum]
   Evidence: PMID 17466261

1572. MAR00236
   margaric acid [extracellular] → margaric acid [cytosol]
   Genes: SLC27A6 or FABP3 or SLC27A1 or CD36 or SLC27A3 or FABP2 or FABP1 or FABP7 or FABP5 or SLC27A4 or FABP6 or FABP4 or FABP12 or FABP9

1573. MAR00239
   ATP [cytosol] + H2O [cytosol] + margaric acid [cytosol] → ADP [cytosol] + H+ [cytosol] + margaric acid [extracellular] + Pi [cytosol]
   Genes: ABCA1 Closed in the default model.

1574. MAR00304
   mead acid [extracellular] → mead acid [cytosol]
   Genes: SLC27A6 or FABP3 or SLC27A1 or CD36 or SLC27A3 or FABP2 or FABP1 or FABP7 or FABP5 or SLC27A4 or FABP6 or FABP4 or FABP12 or FABP9

1575. MAR00307
   ATP [cytosol] + H2O [cytosol] + mead acid [cytosol] → ADP [cytosol] + H+ [cytosol] + mead acid [extracellular] + Pi [cytosol]
   Genes: ABCA1 Closed in the default model.

1576. MAR00195
   myristic acid [extracellular] → myristic acid [cytosol]
   Genes: SLC27A6 or FABP3 or SLC27A1 or CD36 or SLC27A3 or FABP2 or FABP1 or FABP7 or FABP5 or SLC27A4 or FABP6 or FABP4 or FABP12 or FABP9
   Evidence: PMID 12856180, 12883891, 11023036, 1554704, 18021224, 4553030, 793184, 8725559, 8781017, 12739169 Closed in the default model.

1577. MAR00198
   ATP [cytosol] + H2O [cytosol] + myristic acid [cytosol] → ADP [cytosol] + H+ [cytosol] + myristic acid [extracellular] + Pi [cytosol]
   Genes: ABCA1
   Evidence: PMID 16858612 Closed in the default model.

1578. Uptake of Hexadecanoate
   ATP [cytosol] + CoA [cytosol] + myristic acid [extracellular] → AMP [cytosol] + myristoyl-CoA [cytosol] + PPi [cytosol]
   Evidence: PMID 10518211, 20086080, 12856180, 26635907

1579. MAR00017
   SMCFA-blood-pool → 0.125 butyrate + 0.125 decanoic acid + 0.125 heptylic acid + 0.125 hexanoic acid + 0.125 nonanoic acid + 0.125 octanoic acid + 0.125 undecylic acid + 0.125 valeric acid  (extracellular) Closed in the default model.

1580. MAR00179
   decanoic acid [extracellular] ⇌ decanoic acid [cytosol]
   Genes: SLC27A6 or FABP3 or SLC27A1 or CD36 or SLC27A3 or FABP2 or FABP1 or FABP7 or FABP5 or SLC27A4 or FABP6 or FABP4 or FABP12 or FABP9
   Evidence: PMID 12856180, 12883891, 11023036, 1554704, 18021224, 4553030, 793184, 8725559, 8781017, 12739169

1581. ATP-Binding Cassette (ABC) Tcdb:3.A.1.211.1, EC 1.3.1.27
   ATP [cytosol] + decanoic acid [cytosol] + H2O [cytosol] → ADP [cytosol] + decanoic acid [extracellular] + H+ [cytosol] + Pi [cytosol]
   Genes: ABCA1
   Evidence: PMID 16858612 Closed in the default model.

1582. MAR00170
   heptylic acid [extracellular] → heptylic acid [cytosol]
   Genes: SLC27A6 or FABP3 or SLC27A1 or CD36 or SLC27A3 or FABP2 or FABP1 or FABP7 or FABP5 or SLC27A4 or FABP6 or FABP4 or FABP12 or FABP9 Closed in the default model.

1583. MAR00167
   hexanoic acid [extracellular] ⇌ hexanoic acid [cytosol]
   Genes: SLC27A6 or FABP3 or SLC27A1 or CD36 or SLC27A3 or FABP2 or FABP1 or FABP7 or FABP5 or SLC27A4 or FABP6 or FABP4 or FABP12 or FABP9

1584. MAR00176
   nonanoic acid [extracellular] → nonanoic acid [cytosol]
   Genes: SLC27A6 or FABP3 or SLC27A1 or CD36 or SLC27A3 or FABP2 or FABP1 or FABP7 or FABP5 or SLC27A4 or FABP6 or FABP4 or FABP12 or FABP9 Closed in the default model.

1585. MAR00173
   octanoic acid [extracellular] ⇌ octanoic acid [cytosol]
   Genes: SLC27A6 or FABP3 or SLC27A1 or CD36 or SLC27A3 or FABP2 or FABP1 or FABP7 or FABP5 or SLC27A4 or FABP6 or FABP4 or FABP12 or FABP9